Folate biosynthesis in an organism or community that the file does not name
Subsystem of iEhep (maureencarey/paradigm), a genome-scale metabolic model of an organism or community that the file does not name. It holds 3 reactions.
The model file names no subsystems; reactions are grouped by the subsystem or pathway that their identifiers have in BiGG, VMH, KEGG or MetaCyc, so a group may be only a fragment of its pathway.

reaction | equation | compartment | EC | gene rule | PMID
DHFOR: Dihydrofolate:NAD+ oxidoreductase | Folate + H+ + Nicotinamide adenine dinucleotide - reduced -> 7,8-Dihydrofolate + Nicotinamide adenine dinucleotide | cytoplasm | 1.5.1.3 | - | -
THFOR1: 5,6,7,8-Tetrahydrofolate:NAD+ oxidoreductase | Folate + 2 H+ + 2 Nicotinamide adenine dinucleotide - reduced -> 2 Nicotinamide adenine dinucleotide + 5,6,7,8-Tetrahydrofolate | cytoplasm | 1.5.1.3 | - | -
THFOR2: 5,6,7,8-Tetrahydrofolate:NADP+ oxidoreductase | Folate + 2 H+ + 2 Nicotinamide adenine dinucleotide phosphate - reduced -> 2 Nicotinamide adenine dinucleotide phosphate + 5,6,7,8-Tetrahydrofolate | cytoplasm | 1.5.1.3 | - | -